Nucleotide metabolism - Abyssalbus ytuae
KEGG pathway fbm01232
Organism: Abyssalbus ytuae (Prokaryotes > Bacteria > Bacteroidota > Abyssalbus)
Derived from the reference map by orthology, which does not show that the pathway is active here.
Class: Pathway map

Deoxyribonucleotide biosynthesis, ADP/GDP/CDP/UDP => dATP/dGTP/dCTP/dUTP (module M00053, complete in this genome)
(1) ADP => dADP. dADP + Thioredoxin disulfide + H2O <=> Thioredoxin + ADP (R02017, EC 1.17.4.1). Catalysed by ribonucleoside-diphosphate reductase alpha chain: MQE35_09595, MQE35_12965, MQE35_13580; ribonucleoside-diphosphate reductase beta chain: MQE35_09600, MQE35_12960.
(2) dADP <=> dATP. ATP + dADP <=> ADP + dATP (R01137, EC 2.7.4.6). Catalysed by nucleoside-diphosphate kinase: MQE35_02390.
(3) New starting compound: GDP => dGDP. dGDP + Thioredoxin disulfide + H2O <=> GDP + Thioredoxin (R02019, EC 1.17.4.1). Catalysed by ribonucleoside-diphosphate reductase alpha chain: MQE35_09595, MQE35_12965, MQE35_13580; ribonucleoside-diphosphate reductase beta chain: MQE35_09600, MQE35_12960.
(4) dGDP <=> dGTP. ATP + dGDP <=> ADP + dGTP (R01857, EC 2.7.4.6). Catalysed by nucleoside-diphosphate kinase: MQE35_02390.
(5) New starting compound: CDP => dCDP. dCDP + Thioredoxin disulfide + H2O <=> Thioredoxin + CDP (R02024, EC 1.17.4.1). Catalysed by ribonucleoside-diphosphate reductase alpha chain: MQE35_09595, MQE35_12965, MQE35_13580; ribonucleoside-diphosphate reductase beta chain: MQE35_09600, MQE35_12960.
(6) dCDP <=> dCTP. ATP + dCDP <=> ADP + dCTP (R02326, EC 2.7.4.6). Catalysed by nucleoside-diphosphate kinase: MQE35_02390.
(7) New starting compound: UDP <=> dUDP. dUDP + Thioredoxin disulfide + H2O <=> Thioredoxin + UDP (R02018, EC 1.17.4.1). Catalysed by ribonucleoside-diphosphate reductase alpha chain: MQE35_09595, MQE35_12965, MQE35_13580; ribonucleoside-diphosphate reductase beta chain: MQE35_09600, MQE35_12960.
(8) dUDP <=> dUTP. ATP + dUDP <=> ADP + dUTP (R02331, EC 2.7.4.6). Catalysed by nucleoside-diphosphate kinase: MQE35_02390.

Guanine ribonucleotide biosynthesis, IMP => GDP,GTP (module M00050, complete in this genome)
(1) IMP => Xanthosine 5'-phosphate. IMP + NAD+ + H2O <=> Xanthosine 5'-phosphate + NADH + H+ (R01130, EC 1.1.1.205). Catalysed by IMP dehydrogenase: guaB (MQE35_01525).
(2) Xanthosine 5'-phosphate => GMP. ATP + Xanthosine 5'-phosphate + Ammonia <=> AMP + Diphosphate + GMP (R01230, EC 6.3.5.2). Catalysed by GMP synthase (glutamine-hydrolysing): guaA (MQE35_01500). Alternatively: ATP + Xanthosine 5'-phosphate + L-Glutamine + H2O <=> AMP + Diphosphate + GMP + L-Glutamate (R01231, EC 6.3.5.2). Catalysed by GMP synthase (glutamine-hydrolysing): guaA.
(3) GMP <=> GDP. ATP + GMP <=> ADP + GDP (R00332, EC 2.7.4.8). Catalysed by guanylate kinase: gmk (MQE35_07790).
(4) GDP <=> GTP. ATP + GDP <=> ADP + GTP (R00330, EC 2.7.4.6). Catalysed by nucleoside-diphosphate kinase: MQE35_02390.

Pyrimidine ribonucleotide biosynthesis, UMP => UDP/UTP,CDP/CTP (module M00052, complete in this genome)
(1) UMP <=> UDP. ATP + UMP <=> ADP + UDP (R00158, EC 2.7.4.22). Catalysed by uridylate kinase: pyrH (MQE35_06945).
(2) UDP <=> UTP. ATP + UDP <=> ADP + UTP (R00156, EC 2.7.4.6). Catalysed by nucleoside-diphosphate kinase: MQE35_02390.
(3) UTP => CTP. ATP + UTP + Ammonia <=> ADP + Orthophosphate + CTP (R00571, EC 6.3.4.2). Catalysed by CTP synthase: MQE35_01485. Alternatively: ATP + UTP + L-Glutamine + H2O <=> ADP + Orthophosphate + CTP + L-Glutamate (R00573, EC 6.3.4.2). Catalysed by CTP synthase: MQE35_01485.
(4) CTP <=> CDP. ATP + CDP <=> ADP + CTP (R00570, EC 2.7.4.6). Catalysed by nucleoside-diphosphate kinase: MQE35_02390.

Adenine ribonucleotide biosynthesis, IMP => ADP,ATP (module M00049, complete in this genome)
(1) IMP => N6-(1,2-Dicarboxyethyl)-AMP. GTP + IMP + L-Aspartate <=> GDP + Orthophosphate + N6-(1,2-Dicarboxyethyl)-AMP (R01135, EC 6.3.4.4). Catalysed by adenylosuccinate synthase: MQE35_02500.
(2) N6-(1,2-Dicarboxyethyl)-AMP => AMP. N6-(1,2-Dicarboxyethyl)-AMP <=> Fumarate + AMP (R01083, EC 4.3.2.2). Catalysed by adenylosuccinate lyase: purB (MQE35_15650).
(3) AMP <=> ADP. ATP + AMP <=> 2 ADP (R00127, EC 2.7.4.3). Catalysed by adenylate kinase: MQE35_11450.
(4) ADP <=> ATP. ATP + NDP <=> ADP + Nucleoside triphosphate (R00331, EC 2.7.4.6). Catalysed by nucleoside-diphosphate kinase: MQE35_02390.

Pyrimidine deoxyribonucleotide biosynthesis, UDP => dTTP (module M00938, partly present)
(1) UDP <=> dUDP. Reaction R02018 (MQE35_09595, MQE35_12965, MQE35_13580, MQE35_09600, MQE35_12960), as in step 7 of module M00053.
(2) dUDP <=> dUTP. Reaction R02331 (MQE35_02390), as in step 8 of module M00053.
(3) dUTP => dUMP. dUTP + H2O <=> dUMP + Diphosphate (R02100, EC 3.6.1.23). Catalysed by dUTP diphosphatase: dut (MQE35_09730).
(4) dUMP => dTMP. dUMP + 5,10-Methylenetetrahydrofolate <=> Dihydrofolate + dTMP (R02101, EC 2.1.1.45). Catalysed by thymidylate synthase: MQE35_06105.
(5) dTMP => dTDP. Reaction R02094. No gene is listed for this step.
(6) dTDP <=> dTTP. ATP + dTDP <=> ADP + dTTP (R02093, EC 2.7.4.6). Catalysed by nucleoside-diphosphate kinase: MQE35_02390.

Guanine ribonucleotide degradation, GMP => Urate (module M00959, partly present)
(1) GMP => Guanosine. GMP + H2O <=> Guanosine + Orthophosphate (R01227, EC 3.1.3.5). Catalysed by 5'-nucleotidase: MQE35_18325; 5'-nucleotidase: MQE35_05515; 5'/3'-nucleotidase: surE (MQE35_05345).
(2) Guanosine <=> Guanine. Guanosine + Orthophosphate <=> Guanine + alpha-D-Ribose 1-phosphate (R02147, EC 2.4.2.1). Catalysed by purine-nucleoside phosphorylase: MQE35_05545; purine-nucleoside phosphorylase: deoD (MQE35_18110).
(3) Guanine => Xanthine. Reaction R01676. No gene is listed for this step.
(4) Xanthine => Urate. Reaction R02103 or R02107. No gene is listed for this step.

Further reactions
IMP => Inosine. IMP + H2O <=> Inosine + Orthophosphate (R01126, EC 3.1.3.5). Catalysed by 5'-nucleotidase: MQE35_18325; 5'-nucleotidase: MQE35_05515; 5'/3'-nucleotidase: surE.
AMP => Adenosine. AMP + H2O <=> Adenosine + Orthophosphate (R00183, EC 3.1.3.5). Catalysed by 5'-nucleotidase: MQE35_18325; 5'-nucleotidase: MQE35_05515; 5'/3'-nucleotidase: surE.
Inosine <=> Hypoxanthine. Inosine + Orthophosphate <=> Hypoxanthine + alpha-D-Ribose 1-phosphate (R01863, EC 2.4.2.1). Catalysed by purine-nucleoside phosphorylase: MQE35_05545; purine-nucleoside phosphorylase: deoD.
Adenine <=> AMP. AMP + Diphosphate <=> Adenine + 5-Phospho-alpha-D-ribose 1-diphosphate (R00190, EC 2.4.2.7). Catalysed by adenine phosphoribosyltransferase: MQE35_13495.
GMP => IMP. IMP + Ammonia + NADP+ <=> GMP + NADPH + H+ (R01134, EC 1.7.1.7). Catalysed by GMP reductase: guaC (MQE35_16985).
dGTP => Deoxyguanosine. dGTP + H2O <=> Deoxyguanosine + Triphosphate (R01856, EC 3.1.5.1). Catalysed by dGTPase: dgt (MQE35_09590).
dGMP => Deoxyguanosine. dGMP + H2O <=> Deoxyguanosine + Orthophosphate (R01968, EC 3.1.3.5). Catalysed by 5'-nucleotidase: MQE35_18325; 5'-nucleotidase: MQE35_05515; 5'/3'-nucleotidase: surE.
Deoxyguanosine <=> Guanine. Deoxyguanosine + Orthophosphate <=> Guanine + 2-Deoxy-D-ribose 1-phosphate (R01969, EC 2.4.2.1). Catalysed by purine-nucleoside phosphorylase: MQE35_05545; purine-nucleoside phosphorylase: deoD.
dGMP <=> dGDP. ATP + dGMP <=> ADP + dGDP (R02090, EC 2.7.4.8). Catalysed by guanylate kinase: gmk.
Uracil => UMP. UMP + Diphosphate <=> Uracil + 5-Phospho-alpha-D-ribose 1-diphosphate (R00966, EC 2.4.2.9). Catalysed by uracil phosphoribosyltransferase: upp (MQE35_09080); pyrimidine operon attenuation protein / uracil phosphoribosyltransferase: MQE35_03135, pyrR (MQE35_15980).
UMP => Uridine. UMP + H2O <=> Uridine + Orthophosphate (R00963, EC 3.1.3.5). Catalysed by 5'-nucleotidase: MQE35_18325; 5'-nucleotidase: MQE35_05515; 5'/3'-nucleotidase: surE.
Uridine => UMP. ATP + Uridine <=> ADP + UMP (R00964, EC 2.7.1.48). Catalysed by uridine kinase: udk (MQE35_14430).
Uridine => UMP. GTP + Uridine <=> GDP + UMP (R00968, EC 2.7.1.48). Catalysed by uridine kinase: udk.
Uridine <=> Uracil. Uridine + Orthophosphate <=> Uracil + alpha-D-Ribose 1-phosphate (R01876, EC 2.4.2.3). Catalysed by uridine phosphorylase: MQE35_17165.
CMP => Cytidine. CMP + H2O <=> Cytidine + Orthophosphate (R00511, EC 3.1.3.5). Catalysed by 5'-nucleotidase: MQE35_18325; 5'-nucleotidase: MQE35_05515; 5'/3'-nucleotidase: surE.
Cytidine => CMP. ATP + Cytidine <=> ADP + CMP (R00513, EC 2.7.1.48). Catalysed by uridine kinase: udk.
CMP <=> CDP. ATP + CMP <=> ADP + CDP (R00512, EC 2.7.4.25). Catalysed by CMP/dCMP kinase: cmk (MQE35_16600).
Cytidine => CMP. GTP + Cytidine <=> GDP + CMP (R00517, EC 2.7.1.48). Catalysed by uridine kinase: udk.
Cytidine => Uridine. Cytidine + H2O <=> Uridine + Ammonia (R01878, EC 3.5.4.5). Catalysed by cytidine deaminase: cdd (MQE35_04345).
dCMP => dUMP. dCMP + H2O <=> dUMP + Ammonia (R01663, EC 3.5.4.12). Catalysed by dCMP deaminase: MQE35_09630.
dUMP => Deoxyuridine. dUMP + H2O <=> Deoxyuridine + Orthophosphate (R02102, EC 3.1.3.5). Catalysed by 5'-nucleotidase: MQE35_18325; 5'-nucleotidase: MQE35_05515; 5'/3'-nucleotidase: surE.
Deoxyuridine => dUMP. ATP + Deoxyuridine <=> ADP + dUMP (R02099, EC 2.7.1.21). Catalysed by thymidine kinase: MQE35_08250.
dCMP => Deoxycytidine. dCMP + H2O <=> Deoxycytidine + Orthophosphate (R01664, EC 3.1.3.5). Catalysed by 5'-nucleotidase: MQE35_18325; 5'-nucleotidase: MQE35_05515; 5'/3'-nucleotidase: surE.
Deoxycytidine => dCMP. ATP + Deoxycytidine <=> ADP + dCMP (R01666, EC 2.7.1.74). Catalysed by deoxyadenosine/deoxycytidine kinase: MQE35_06045.
dCMP <=> dCDP. ATP + dCMP <=> ADP + dCDP (R01665, EC 2.7.4.25). Catalysed by CMP/dCMP kinase: cmk.
Deoxycytidine => Deoxyuridine. Deoxycytidine + H2O <=> Deoxyuridine + Ammonia (R02485, EC 3.5.4.5). Catalysed by cytidine deaminase: cdd.
dTMP => Thymidine. dTMP + H2O <=> Thymidine + Orthophosphate (R01569, EC 3.1.3.5). Catalysed by 5'-nucleotidase: MQE35_18325; 5'-nucleotidase: MQE35_05515; 5'/3'-nucleotidase: surE.
Thymidine => dTMP. ATP + Thymidine <=> ADP + dTMP (R01567, EC 2.7.1.21). Catalysed by thymidine kinase: MQE35_08250.
dTTP => dTMP. dTTP + H2O <=> dTMP + Diphosphate (R11323, EC 3.6.1.-). Catalysed by nucleoside triphosphate pyrophosphatase: MQE35_16120.
Adenosine <=> Adenine. Adenosine + Orthophosphate <=> Adenine + alpha-D-Ribose 1-phosphate (R01561, EC 2.4.2.1). Catalysed by purine-nucleoside phosphorylase: MQE35_05545; purine-nucleoside phosphorylase: deoD.
Xanthosine 5'-phosphate => Xanthosine. Xanthosine 5'-phosphate + H2O <=> Xanthosine + Orthophosphate (R02719, EC 3.1.3.5). Catalysed by 5'-nucleotidase: MQE35_18325; 5'-nucleotidase: MQE35_05515; 5'/3'-nucleotidase: surE.
Xanthosine <=> Xanthine. Xanthosine + Orthophosphate <=> Xanthine + alpha-D-Ribose 1-phosphate (R02297, EC 2.4.2.1). Catalysed by purine-nucleoside phosphorylase: MQE35_05545; purine-nucleoside phosphorylase: deoD.
ATP => dATP. ATP + Formate <=> dATP + CO2 + H2O (R11634, EC 1.1.98.6). Catalysed by ribonucleoside-triphosphate reductase (formate): nrdD (MQE35_05275).
GTP => dGTP. GTP + Formate <=> dGTP + CO2 + H2O (R11633, EC 1.1.98.6). Catalysed by ribonucleoside-triphosphate reductase (formate): nrdD.
UTP => UMP. UTP + H2O <=> UMP + Diphosphate (R00662, EC 3.6.1.-). Catalysed by nucleoside triphosphate pyrophosphatase: MQE35_16120.
UTP => dUTP. UTP + Formate <=> dUTP + CO2 + H2O (R11635, EC 1.1.98.6). Catalysed by ribonucleoside-triphosphate reductase (formate): nrdD.
CTP => CMP. CTP + H2O <=> CMP + Diphosphate (R00515, EC 3.6.1.-). Catalysed by nucleoside triphosphate pyrophosphatase: MQE35_16120.
CTP => dCTP. CTP + Formate <=> dCTP + CO2 + H2O (R11636, EC 1.1.98.6). Catalysed by ribonucleoside-triphosphate reductase (formate): nrdD.
XTP => Xanthosine 5'-phosphate. XTP + H2O <=> Xanthosine 5'-phosphate + Diphosphate (R02720, EC 3.6.1.66). Catalysed by XTP/dITP diphosphohydrolase: MQE35_15685.
dIDP <=> dITP. ATP + dIDP <=> ADP + dITP (R03530, EC 2.7.4.6). Catalysed by nucleoside-diphosphate kinase: MQE35_02390.
dITP => 2'-Deoxyinosine 5'-phosphate. dITP + H2O <=> 2'-Deoxyinosine 5'-phosphate + Diphosphate (R03531, EC 3.6.1.66). Catalysed by XTP/dITP diphosphohydrolase: MQE35_15685.
2'-Deoxyinosine 5'-phosphate => Deoxyinosine. 2'-Deoxyinosine 5'-phosphate + H2O <=> Deoxyinosine + Orthophosphate (R12958, EC 3.1.3.5). Catalysed by 5'-nucleotidase: MQE35_18325; 5'-nucleotidase: MQE35_05515; 5'/3'-nucleotidase: surE.
Deoxyinosine <=> Hypoxanthine. Deoxyinosine + Orthophosphate <=> Hypoxanthine + 2-Deoxy-D-ribose 1-phosphate (R02748, EC 2.4.2.1). Catalysed by purine-nucleoside phosphorylase: MQE35_05545; purine-nucleoside phosphorylase: deoD.
IDP <=> ITP. ATP + IDP <=> ADP + ITP (R00722, EC 2.7.4.6). Catalysed by nucleoside-diphosphate kinase: MQE35_02390.
dAMP <=> dADP. ATP + dAMP <=> ADP + dADP (R01547, EC 2.7.4.3). Catalysed by adenylate kinase: MQE35_11450.
dAMP => Deoxyadenosine. dAMP + H2O <=> Deoxyadenosine + Orthophosphate (R02088, EC 3.1.3.5). Catalysed by 5'-nucleotidase: MQE35_18325; 5'-nucleotidase: MQE35_05515; 5'/3'-nucleotidase: surE.
Deoxyadenosine => dAMP. ATP + Deoxyadenosine <=> ADP + dAMP (R02089, EC 2.7.1.76). Catalysed by deoxyadenosine/deoxycytidine kinase: MQE35_06045.
Deoxyadenosine <=> Adenine. Deoxyadenosine + Orthophosphate <=> Adenine + 2-Deoxy-D-ribose 1-phosphate (R02557, EC 2.4.2.1). Catalysed by purine-nucleoside phosphorylase: MQE35_05545; purine-nucleoside phosphorylase: deoD.

Modules complete in this genome
Adenine ribonucleotide biosynthesis, IMP => ADP,ATP (M00049)
Guanine ribonucleotide biosynthesis, IMP => GDP,GTP (M00050)
Pyrimidine ribonucleotide biosynthesis, UMP => UDP/UTP,CDP/CTP (M00052)
Deoxyribonucleotide biosynthesis, ADP/GDP/CDP/UDP => dATP/dGTP/dCTP/dUTP (M00053)
